One subsystem of 1357994.3 (emmamglass/Bacterial_Pathogens_GENRE_Database), a genome-scale metabolic model of Campylobacter jejuni subsp. jejuni 00-2425: 5 reactions and 1 gene.
The model file names no subsystems; reactions are grouped by the subsystem or pathway that their identifiers have in BiGG, VMH, KEGG or MetaCyc, so a group may be only a fragment of its pathway.
Identifiers like xba:C7S18_18470 are KEGG genes, often of other species, which seem to stand in for this genome's matching genes.

1. 4-carboxymethylenebut-2-en-4-olide lactonohydrolase, EC 3.1.1.45
   trans-4-Carboxymethylenebut-2-en-4-olide + H2O <-> Maleylacetate + H+  (cytosol)
   Genes: xba:C7S18_18470

2. 4-Carboxymethylenebut-2-en-4-olide lactonohydrolase, EC 3.1.1.45
   4-Carboxymethylenebut-2-en-4-olide + H2O <-> H+ + Maleylacetate  (cytosol)
   Genes: xba:C7S18_18470

3. 4-carboxymethylenebut-2-en-4-olide lactonohydrolase, EC 3.1.1.45
   2,5-Dichloro-carboxymethylenebut-2-en-4-olide + H2O -> 2,5-Dichloro-4-oxohex-2-enedioate + H+  (cytosol)
   Genes: xba:C7S18_18470

4. 2,3,5-trichlorodienelactone lactonohydrolase, EC 3.1.1.45
   2,3,5-Trichlorodienelactone + H2O -> 2,3,5-Trichloromaleylacetate + H+  (cytosol)
   Genes: xba:C7S18_18470

5. Protoanemonin lactonohydrolase, EC 3.1.1.45
   Protoanemonin + H2O <-> cis-Acetylacrylate + H+  (cytosol)
   Genes: xba:C7S18_18470

Subsystem: Chlorocyclohexane and chlorobenzene degradation